One subsystem of Diaphorobacter-nitroreducens (paromita98/RECONSTRUCTION-OF-GENOME-SCALE-METABOLIC-MODEL), a genome-scale metabolic model of Diaphorobacter nitroreducens: 33 reactions and 22 genes.

1. Ethanol:NADP+ oxidoreductase, EC 1.1.1.2
   NADP + Ethanol <=> H+ + NADPH + Acetaldehyde  (cytosol)
   Genes: NZ_CP016278_1_2529221_2528169
   KEGG R00746; MetaNetX MNXR95726

2. Glycerol:NADP+ oxidoreductase, EC 1.1.1.2
   NADP + Glycerol <=> H+ + NADPH + D-Glyceraldehyde  (cytosol)
   Genes: NZ_CP016278_1_2529221_2528169
   KEGG R01041; MetaNetX MNXR95711

3. butanal:NAD+ oxidoreductase (CoA-acylating), EC 1.2.1.10
   NAD + CoA + Butanal <=> H+ + NADH + Butyryl-CoA  (cytosol)
   KEGG R01172; MetaNetX MNXR96320

4. butanoyl-CoA:acetyl-CoA C-butanoyltransferase, EC 2.3.1.9, 2.3.1.16
   Acetyl-CoA + Butyryl-CoA <=> CoA + 3-Oxohexanoyl-CoA  (cytosol)
   Genes: NZ_CP016278_1_1199735_1200904 or NZ_CP016278_1_824498_825670
   KEGG R01177; MetaNetX MNXR95196

5. (S)-Hydroxyhexanoyl-CoA:NAD+ oxidoreductase, EC 1.1.1.35
   NAD + (S)-Hydroxyhexanoyl-CoA <=> H+ + NADH + 3-Oxohexanoyl-CoA  (cytosol)
   Genes: NZ_CP016278_1_3775333_3777411 or NZ_CP016278_1_683472_685577
   KEGG R04748; MetaNetX MNXR100543

6. (S)-3-Hydroxybutanoyl-CoA:NAD+ oxidoreductase, EC 1.1.1.35
   NAD + (S)-3-Hydroxybutyryl-CoA <=> H+ + NADH + Acetoacetyl-CoA  (cytosol)
   Genes: NZ_CP016278_1_3775333_3777411 or NZ_CP016278_1_683472_685577
   KEGG R01975; MetaNetX MNXR100541

7. Acetyl-CoA:acetyl-CoA C-acetyltransferase, EC 2.3.1.9
   2 Acetyl-CoA <=> CoA + Acetoacetyl-CoA  (cytosol)
   Genes: NZ_CP016278_1_1199726_1200907 or NZ_CP016278_1_1257000_1255831 or NZ_CP016278_1_2636002_2634809 or NZ_CP016278_1_3091537_3090332 or NZ_CP016278_1_3112547_3111384 or NZ_CP016278_1_3206280_3207449 or NZ_CP016278_1_3730617_3731780 or NZ_CP016278_1_3777578_3778768 or NZ_CP016278_1_3934413_3935609 or NZ_CP016278_1_685629_686795 or NZ_CP016278_1_824498_825670
   KEGG R00238; MetaNetX MNXR95194

8. indole-3-ethanol:NADP+ oxidoreductase, EC 1.1.1.2
   NADP + Tryptophol <=> H+ + NADPH + Indoleacetaldehyde  (cytosol)
   Genes: NZ_CP016278_1_2529221_2528169
   KEGG R02680; MetaNetX MNXR107662

9. (S)-3-Hydroxybutanoyl-CoA hydro-lyase, EC 4.2.1.150
   (S)-3-Hydroxybutyryl-CoA <=> H2O + Crotonyl-CoA  (cytosol)
   KEGG R03026; MetaNetX MNXR97883

10. (3R)-3-Hydroxybutanoyl-CoA hydro-lyase, EC 4.2.1.150
   (R)-3-Hydroxybutanoyl-CoA <=> H2O + Crotonyl-CoA  (cytosol)
   KEGG R03027; MetaNetX MNXR107898

11. rxn03874, EC 4.2.1.150
   H2O + H+ + Crotonyl-CoA <=> 3-Hydroxybutanoyl-CoA  (cytosol)
   KEGG R05595; MetaNetX MNXR109706

12. Butyryl-CoA dehydrogenase (Etf complex), EC 1.3.1.109
   2 NADH + Crotonyl-CoA + 2 Oxidizedferredoxin => 2 NAD + Butyryl-CoA + 2 Reducedferredoxin  (cytosol)
   Genes: NZ_CP016278_1_1114588_1115733 or NZ_CP016278_1_3084849_3083740 or NZ_CP016278_1_3114427_3115554 or NZ_CP016278_1_3726821_3728005 or NZ_CP016278_1_3732605_3733732 or NZ_CP016278_1_375256_374084

13. pyruvate ferredoxin oxidoreductase, EC 1.2.7.1, 1.2.7.2
   H+ + CO2 + Acetyl-CoA + 2 Reducedferredoxin <=> Pyruvate + CoA + 2 Oxidizedferredoxin  (cytosol)

14. PDH2, EC 1.2.7.1, 1.2.7.2
   2 H+ + Pyruvate + CoA + FMN => CO2 + Acetyl-CoA + FMNH2  (cytosol)

15. 2-oxobutanoate:ferredoxin 2-oxidoreductase (CoA-propionylating), EC 1.2.7.1, 1.2.7.2
   CoA + 2-Oxobutyrate + 2 Oxidizedferredoxin => H+ + CO2 + Propionyl-CoA + 2 Reducedferredoxin  (cytosol)

16. (S)-3-Hydroxyhexadecanoyl-CoA:NAD+ oxidoreductase, EC 1.1.1.35
   NAD + (S)-3-Hydroxyhexadecanoyl-CoA <=> H+ + NADH + 3-Oxopalmitoyl-CoA  (cytosol)
   Genes: NZ_CP016278_1_3775333_3777411 or NZ_CP016278_1_683472_685577
   KEGG R04737; MetaNetX MNXR100548

17. (S)-3-Hydroxydodecanoyl-CoA:NAD+ oxidoreductase, EC 1.1.1.35
   NAD + (S)-3-Hydroxydodecanoyl-CoA <=> H+ + NADH + 3-Oxododecanoyl-CoA  (cytosol)
   Genes: NZ_CP016278_1_3775333_3777411 or NZ_CP016278_1_683472_685577
   KEGG R04741; MetaNetX MNXR100546

18. (S)-Hydroxydecanoyl-CoA:NAD+ oxidoreductase, EC 1.1.1.35
   NAD + (S)-Hydroxydecanoyl-CoA <=> H+ + NADH + 3-Oxodecanoyl-CoA  (cytosol)
   Genes: NZ_CP016278_1_3775333_3777411 or NZ_CP016278_1_683472_685577
   KEGG R04743; MetaNetX MNXR100545

19. (S)-Hydroxyoctanoyl-CoA:NAD+ oxidoreductase, EC 1.1.1.35
   NAD + (S)-Hydroxyoctanoyl-CoA <=> H+ + NADH + 3-Oxooctanoyl-CoA  (cytosol)
   Genes: NZ_CP016278_1_3775333_3777411 or NZ_CP016278_1_683472_685577
   KEGG R04745; MetaNetX MNXR100544

20. 3alpha,7alpha,24-trihydroxy-5beta-cholestanoyl-CoA:NAD+ oxidoreductase, EC 1.1.1.35
   NAD + 3alpha,7alpha,24-Trihydroxy-5beta-cholestanoyl-CoA <=> H+ + NADH + 3alpha,7alpha-Dihydroxy-5beta-24-oxocholestanoyl-CoA  (cytosol)
   Genes: NZ_CP016278_1_3775333_3777411 or NZ_CP016278_1_683472_685577
   KEGG R04810; MetaNetX MNXR109134

21. 3alpha,7alpha,12alpha,24-tetrahydroxy-5beta-cholestanoyl-CoA:NAD+ oxidoreductase, EC 1.1.1.35
   NAD + 3alpha,7alpha,12alpha,24-Tetrahydroxy-5beta-cholestanoyl-CoA <=> H+ + NADH + 3alpha,7alpha,12alpha-Trihydroxy-5beta-24-oxocholestanoyl-CoA  (cytosol)
   Genes: NZ_CP016278_1_3775333_3777411 or NZ_CP016278_1_683472_685577
   KEGG R04812; MetaNetX MNXR109136

22. 3alpha,7alpha,12alpha,24-tetrahydroxy-5beta-cholestanoyl-CoA:NAD+ oxidoreductase, EC 1.1.1.35
   NAD + (24R,25R)-3alpha,7alpha,12alpha,24-Tetrahydroxy-5beta-cholestan-26- oyl-CoA <=> H+ + NADH + 3alpha,7alpha,12alpha-Trihydroxy-5beta-24-oxocholestanoyl-CoA  (cytosol)
   Genes: NZ_CP016278_1_3775333_3777411 or NZ_CP016278_1_683472_685577

23. 6-Hydroxyhexanoate:NADP+ oxidoreductase, EC 1.1.1.2
   NADP + 6-Hydroxyhexanoate <=> H+ + NADPH + 6-Oxohexanoate  (cytosol)
   Genes: NZ_CP016278_1_2529221_2528169
   KEGG R05231; MetaNetX MNXR109407

24. (3S)-3-Hydroxyacyl-CoA:NAD+ oxidoreductase, EC 1.1.1.35
   NAD + (Hydroxymethylphenyl)succinyl-CoA <=> H+ + NADH + Benzoylsuccinyl-CoA  (cytosol)
   Genes: NZ_CP016278_1_3775333_3777411 or NZ_CP016278_1_683472_685577
   KEGG R05575; MetaNetX MNXR109693

25. (S)-3-hydroxyacyl-CoA:NAD+ oxidoreductase, EC 1.1.1.35
   H+ + NADH + 3-Oxoadipyl-CoA => NAD + (3S)-3-Hydroxyadipyl-CoA  (cytosol)
   Genes: NZ_CP016278_1_3775333_3777411 or NZ_CP016278_1_683472_685577
   KEGG R06941; MetaNetX MNXR100555

26. (3S)-3-Hydroxyacyl-CoA:NAD+ oxidoreductase, EC 1.1.1.35
   NAD + (S)-3-Hydroxyacyl-CoA <=> H+ + NADH + 3-Oxoacyl-CoA  (cytosol)
   Genes: NZ_CP016278_1_3775333_3777411 or NZ_CP016278_1_683472_685577
   KEGG R01778; MetaNetX MNXR100551

27. (S)-3-Hydroxytetradecanoyl-CoA:NAD+ oxidoreductase, EC 1.1.1.35
   H+ + NADH + 3-Oxotetradecanoyl-CoA => NAD + (S)-3-Hydroxytetradecanoyl-CoA  (cytosol)
   Genes: NZ_CP016278_1_3775333_3777411 or NZ_CP016278_1_683472_685577
   KEGG R04739; MetaNetX MNXR100547

28. rxn07680, EC 1.1.1.35
   NAD + 3-Hydroxy-OPC8-CoA <=> H+ + NADH + 3-Oxo-OPC8-CoA  (cytosol)
   Genes: NZ_CP016278_1_3775333_3777411 or NZ_CP016278_1_683472_685577
   KEGG R07890; MetaNetX MNXR111473

29. rxn07684, EC 1.1.1.35
   NAD + 3-Hydroxy-OPC6-CoA <=> H+ + NADH + 3-Oxo-OPC6-CoA  (cytosol)
   Genes: NZ_CP016278_1_3775333_3777411 or NZ_CP016278_1_683472_685577
   KEGG R07894; MetaNetX MNXR111477

30. rxn07688, EC 1.1.1.35
   NAD + 3-Hydroxy-OPC4-CoA <=> H+ + NADH + 3-Oxo-OPC4-CoA  (cytosol)
   Genes: NZ_CP016278_1_3775333_3777411 or NZ_CP016278_1_683472_685577
   KEGG R07898; MetaNetX MNXR111481

31. 3-hydroxy-5-methylhex-4-enoyl-CoA:NAD+ oxidoreductase, EC 1.1.1.35
   NAD + 3-Hydroxy-5-methylhex-4-enoyl-CoA <=> H+ + NADH + 5-Methyl-3-oxo-4-hexenoyl-CoA  (cytosol)
   Genes: NZ_CP016278_1_3775333_3777411 or NZ_CP016278_1_683472_685577
   KEGG R08094; MetaNetX MNXR111673

32. 3-hydroxyacyl-CoA dehydrogenase (3-oxooctadecanoyl-CoA), EC 1.1.1.35
   NAD + (S)-3-Hydroxyoctadecanoyl-CoA => H+ + NADH + 3-Oxostearoyl-CoA  (cytosol)
   Genes: NZ_CP016278_1_3775333_3777411 or NZ_CP016278_1_683472_685577

33. 3-Hydroxy-2-methylpropanoate:NAD+ oxidoreductase, EC 1.1.1.35
   NAD + (2R)-3-hydroxy-2-methylpropanoate <=> H+ + NADH + (2S)-2-methyl-3-oxopropanoate  (cytosol)
   Genes: NZ_CP016278_1_3775333_3777411 or NZ_CP016278_1_683472_685577 or NZ_CP016278_1_1116333_1117208

Genes: NZ_CP016278_1_1199726_1200907, NZ_CP016278_1_1257000_1255831, NZ_CP016278_1_2636002_2634809, NZ_CP016278_1_3091537_3090332, NZ_CP016278_1_3112547_3111384, NZ_CP016278_1_3206280_3207449, NZ_CP016278_1_3730617_3731780, NZ_CP016278_1_3777578_3778768, NZ_CP016278_1_3934413_3935609, NZ_CP016278_1_685629_686795, NZ_CP016278_1_824498_825670, NZ_CP016278_1_2529221_2528169, NZ_CP016278_1_1199735_1200904, NZ_CP016278_1_3775333_3777411, NZ_CP016278_1_683472_685577, NZ_CP016278_1_1116333_1117208, NZ_CP016278_1_1114588_1115733, NZ_CP016278_1_3084849_3083740, NZ_CP016278_1_3114427_3115554, NZ_CP016278_1_3726821_3728005, NZ_CP016278_1_3732605_3733732, NZ_CP016278_1_375256_374084

Subsystem: pyruvate fermentation to butanol I